Aromatic Compounds Degradation, B Ketoadipate pathway in an organism or community that the file does not name
Subsystem of 100 (emmaatlls/git_repository_emma), a genome-scale metabolic model of an organism or community that the file does not name. It holds 5 reactions and 1 gene.
The model file names no subsystems; reactions are grouped by the subsystem or pathway that their identifiers have in BiGG, VMH, KEGG or MetaCyc, so a group may be only a fragment of its pathway.

1. Catechol 1,2-dioxygenase; (CATDOX), EC 1.13.11.1
   Catechol + O2 => Cis,cis-Muconate + 2 H+  (cytosol)
   Rhea 23852, 23853; KEGG R00817; MetaNetX MNXR96458

2. Muconate cycloisomerase (MUCCYCI), EC 5.5.1.1
   Cis,cis-Muconate + H+ <=> Mucolactone  (cytosol)
   Rhea 10640, 10641; KEGG R03959; MetaNetX MNXR101764

3. Mucolactone isomerase (MUCLI), EC 5.3.3.4
   Mucolactone <=> 5-Oxo-4,5-dihydrofuran-2-acetate  (cytosol)
   Rhea 31123, 31124; KEGG R04260; MetaNetX MNXR101766

4. 3-oxoadipate enol-lactone hydrolase (OXOAEL), EC 3.1.1.24
   5-Oxo-4,5-dihydrofuran-2-acetate + H2O => 3-Oxoadipate + H+  (cytosol)
   Genes: DNMBOK_04029
   Rhea 10184, 10185; KEGG R02991; MetaNetX MNXR102247

5. 3-oxoadipate CoA-transferase (3OADPCOAT), EC 2.8.3.6
   3-Oxoadipate + Succinyl-CoA => 3-Oxoadipyl-CoA + Succinate  (cytosol)
   Rhea 12048, 12049; KEGG R02990; MetaNetX MNXR94940